NP_bin_53_pep (JianfengLiu1/Biohydrogen_GEMs_iMeta): Fructose and mannose metabolism
Organism: an organism or community that the file does not name
5 reactions and 2 genes.
The model file names no subsystems; reactions are grouped by the subsystem or pathway that their identifiers have in BiGG, VMH, KEGG or MetaCyc, so a group may be only a fragment of its pathway.

1. A6PAG
   ATP + D-Galactose => ADP + D-Galactose 6-phosphate + H+  (cytosol)

2. CD6P
   CTP + D-Fructose 6-phosphate => CDP + D-Fructose 1,6-bisphosphate + H+  (cytosol)
   Genes: NP_bin_53_GM001618

3. ID6P
   D-Fructose 6-phosphate + ITP => D-Fructose 1,6-bisphosphate + H+ + IDP  (cytosol)
   Genes: NP_bin_53_GM001618

4. Mannose 1 phosphate guanylyltransferase (MAN1PT), EC 2.7.7.13
   GTP + H+ + D-Mannose 1-phosphate => GDP-D-mannose + Diphosphate  (cytosol)
   Genes: NP_bin_53_GM001825
   Rhea 15229, 15230; KEGG R00885; MetaNetX MNXR101375

5. UTP:D-fructose-6-phosphate 1-phosphotransferase EC:2.7.1.11 (r0191)
   D-Fructose 6-phosphate + UTP => D-Fructose 1,6-bisphosphate + H+ + UDP  (cytosol)
   Genes: NP_bin_53_GM001618
   MetaNetX MNXR105312